# Citrate cycle (TCA cycle) - Pantoea ananatis LMG 20103
KEGG pathway pam00020
Organism: Pantoea ananatis LMG 20103 (Prokaryotes > Bacteria > Enterobacteria > Pantoea)
Genes are placed on KEGG's reference pathway by orthology. The organism may not use every step.
Class: Metabolism > Carbohydrate metabolism

[Citrate cycle (TCA cycle, Krebs cycle) (module M00009, complete in this genome)]
(1) Acetyl-CoA + Oxaloacetate <=> Citrate. Citrate + CoA <=> Acetyl-CoA + H2O + Oxaloacetate (R00351, EC 2.3.3.1). Catalysed by citrate synthase: gltA (PANA_1170).
(2) Citrate <=> Isocitrate. Citrate <=> cis-Aconitate + H2O (R01325, EC 4.2.1.3). Catalysed by aconitate hydratase: acnA (PANA_2053); aconitate hydratase 2 / 2-methylisocitrate dehydratase: acnB (PANA_0748). Then: Isocitrate <=> cis-Aconitate + H2O (R01900, EC 4.2.1.3). Catalysed by aconitate hydratase: acnA; aconitate hydratase 2 / 2-methylisocitrate dehydratase: acnB. Alternatively: Citrate <=> Isocitrate (R01324, EC 4.2.1.3). Catalysed by aconitate hydratase: acnA; aconitate hydratase 2 / 2-methylisocitrate dehydratase: acnB.
(3) Isocitrate => 2-Oxoglutarate. Isocitrate + NADP+ <=> Oxalosuccinate + NADPH + H+ (R01899, EC 1.1.1.42). Catalysed by isocitrate dehydrogenase: icd (PANA_1518). Then: Oxalosuccinate <=> 2-Oxoglutarate + CO2 (R00268, EC 1.1.1.42). Catalysed by isocitrate dehydrogenase: icd. Alternatively: Isocitrate + NADP+ <=> 2-Oxoglutarate + CO2 + NADPH + H+ (R00267, EC 1.1.1.42). Catalysed by isocitrate dehydrogenase: icd.
(4) 2-Oxoglutarate + Enzyme N6-(lipoyl)lysine => [Dihydrolipoyllysine-residue succinyltransferase] S-succinyldihydrolipoyllysine. 2-Oxoglutarate + Thiamin diphosphate <=> 3-Carboxy-1-hydroxypropyl-ThPP + CO2 (R00621, EC 1.2.4.2). Catalysed by 2-oxoglutarate dehydrogenase E1 component: sucA (PANA_1175). Then: 3-Carboxy-1-hydroxypropyl-ThPP + Enzyme N6-(lipoyl)lysine <=> [Dihydrolipoyllysine-residue succinyltransferase] S-succinyldihydrolipoyllysine + Thiamin diphosphate (R03316, EC 1.2.4.2). Catalysed by 2-oxoglutarate dehydrogenase E1 component: sucA. Alternatively: 2-Oxoglutarate + Enzyme N6-(lipoyl)lysine <=> [Dihydrolipoyllysine-residue succinyltransferase] S-succinyldihydrolipoyllysine + CO2 (R01700, EC 1.2.4.2). Catalysed by 2-oxoglutarate dehydrogenase E1 component: sucA.
(5) [Dihydrolipoyllysine-residue succinyltransferase] S-succinyldihydrolipoyllysine <=> Succinyl-CoA + Enzyme N6-(dihydrolipoyl)lysine. Succinyl-CoA + Enzyme N6-(dihydrolipoyl)lysine <=> CoA + [Dihydrolipoyllysine-residue succinyltransferase] S-succinyldihydrolipoyllysine (R02570, EC 2.3.1.61). Catalysed by 2-oxoglutarate dehydrogenase E2 component (dihydrolipoamide succinyltransferase): sucB (PANA_1176).
(6) Enzyme N6-(dihydrolipoyl)lysine <=> Enzyme N6-(lipoyl)lysine. Enzyme N6-(dihydrolipoyl)lysine + NAD+ <=> Enzyme N6-(lipoyl)lysine + NADH + H+ (R07618, EC 1.8.1.4). Catalysed by dihydrolipoyl dehydrogenase: lpdA (PANA_0745).
(7) Succinyl-CoA <=> Succinate. ATP + Succinate + CoA <=> ADP + Orthophosphate + Succinyl-CoA (R00405, EC 6.2.1.5). Catalysed by succinyl-CoA synthetase alpha subunit: sucD (PANA_1179); succinyl-CoA synthetase beta subunit: sucC (PANA_1177).
(8) Succinate <=> Fumarate. Quinone + Succinate <=> Hydroquinone + Fumarate (R02164, EC 1.3.5.1). Catalysed by succinate dehydrogenase flavoprotein subunit: sdhA (PANA_1173); succinate dehydrogenase iron-sulfur subunit: sdhB (PANA_1174); succinate dehydrogenase cytochrome b subunit: sdhC (PANA_1171); succinate dehydrogenase membrane anchor subunit: sdhD (PANA_1172).
(9) Fumarate <=> (S)-Malate. (S)-Malate <=> Fumarate + H2O (R01082, EC 4.2.1.2). Catalysed by fumarate hydratase, class I: fumA (PANA_4119); fumarate hydratase, class II: fumC (PANA_1833).
(10) (S)-Malate => Oxaloacetate. (S)-Malate + Quinone <=> Oxaloacetate + Hydroquinone (R00361, EC 1.1.5.4). Catalysed by malate dehydrogenase (quinone): mqo (PANA_4112), mqo (PANA_3807).

[Pyruvate oxidation, pyruvate => acetyl-CoA (module M00307, complete in this genome)]
(1) Pyruvate + Thiamin diphosphate => 2-(alpha-Hydroxyethyl)thiamine diphosphate. Pyruvate + Thiamin diphosphate <=> 2-(alpha-Hydroxyethyl)thiamine diphosphate + CO2 (R00014, EC 1.2.4.1). Catalysed by pyruvate dehydrogenase E1 component: aceE (PANA_0743).
(2) 2-(alpha-Hydroxyethyl)thiamine diphosphate + Enzyme N6-(lipoyl)lysine <=> [Dihydrolipoyllysine-residue acetyltransferase] S-acetyldihydrolipoyllysine + Thiamin diphosphate (R03270, EC 1.2.4.1). Catalysed by pyruvate dehydrogenase E1 component: aceE.
(3) [Dihydrolipoyllysine-residue acetyltransferase] S-acetyldihydrolipoyllysine <=> Acetyl-CoA + Enzyme N6-(dihydrolipoyl)lysine. Acetyl-CoA + Enzyme N6-(dihydrolipoyl)lysine <=> CoA + [Dihydrolipoyllysine-residue acetyltransferase] S-acetyldihydrolipoyllysine (R02569, EC 2.3.1.12). Catalysed by pyruvate dehydrogenase E2 component (dihydrolipoyllysine-residue acetyltransferase): aceF (PANA_0744).
- Alternative to steps 1-3: Pyruvate => Acetyl-CoA. Pyruvate + CoA + NAD+ <=> Acetyl-CoA + CO2 + NADH + H+ (R00209, EC 1.2.1.104). Catalysed by pyruvate dehydrogenase E1 component: aceE; dihydrolipoyl dehydrogenase: lpdA; pyruvate dehydrogenase E2 component (dihydrolipoyllysine-residue acetyltransferase): aceF.
(4) Enzyme N6-(dihydrolipoyl)lysine <=> Enzyme N6-(lipoyl)lysine. Reaction R07618 (lpdA), as in step 6 of module M00009.

[Further reactions]
- Oxaloacetate => Phosphoenolpyruvate. ATP + Oxaloacetate <=> ADP + Phosphoenolpyruvate + CO2 (R00341, EC 4.1.1.49). Catalysed by phosphoenolpyruvate carboxykinase (ATP): pckA (PANA_3680).

[Modules complete in this genome]
- Citrate cycle, first carbon oxidation, oxaloacetate => 2-oxoglutarate (M00010)
- Citrate cycle, second carbon oxidation, 2-oxoglutarate => oxaloacetate (M00011)
- Gluconeogenesis, oxaloacetate => fructose-6P (M00003)
- Citrate cycle (TCA cycle, Krebs cycle) (M00009)
- Pyruvate oxidation, pyruvate => acetyl-CoA (M00307)
